One subsystem of Generated by homology with MetaCyc database (JunGeng/Microbiota-D3), a genome-scale metabolic model of Bifidobacterium pseudocatenulatum DSM 20438 = JCM 1200 = LMG 10505: 5 reactions and 4 genes.

1. phosphoglucosamine mutase, EC 5.4.2.10
   D-Glucosamine phosphate <=> alpha-D-glucosamine 1-phosphate  (system)
   Genes: glmM

2. glucosamine-1-phosphate N-acetyltransferase;glucosamine-1-phosphate acetyltransferase, EC 2.3.1.157
   acetyl-CoA + alpha-D-glucosamine 1-phosphate => CoA + N-acetyl-alpha-D-glucosamine 1-phosphate + H+  (system)
   Genes: glmU

3. UDP-N-acetylglucosamine pyrophosphorylase;N-acetylglucosamine-1-phosphate uridylyltransferase;N-acetylglucosamine-1-phosphate uridyltransferase;UDP-N-acetylglucosamine diphosphorylase, EC 2.7.7.23
   N-acetyl-alpha-D-glucosamine 1-phosphate + H+ + UTP => diphosphate + UDP-N-acetyl-alpha-D-glucosamine  (system)
   Genes: glmU

4. UDP-N-acetylglucosamine 1-carboxyvinyltransferase;UDP-N-acetylglucosamine enolpyruvyl transferase, EC 2.5.1.7
   phosphoenolpyruvate + UDP-N-acetyl-alpha-D-glucosamine => phosphate + UDP-N-acetyl-alpha-D-glucosamine-enolpyruvate  (system)
   Genes: murA

5. UDP-N-acetylenolpyruvylglucosamine reductase;UDP-N-acetylenolpyruvoylglucosamine reductase, EC 1.3.1.98
   NADPH + H+ + UDP-N-acetyl-alpha-D-glucosamine-enolpyruvate => NADP+ + UDP-N-acetyl-alpha-D-muramate  (system)
   Genes: BBPC_RS01550

Subsystem: anhydromuropeptides recycling I